AGORA2 Clostridium botulinum A str ATCC 3502: Valine, leucine, and isoleucine metabolism
Organism: Clostridium botulinum A str ATCC 3502
16 reactions and 15 genes.

1. acyl-CoA dehydrogenase (Isobutiryl-CoA) (ACOADH2), EC 1.3.8.1
   2 isobutyryl-CoA(4-) + O2 -> 2 2-Methylprop-2-enoyl-CoA + 2 H2O  (cytosol)
   Genes: g.1398.peg.2348 or g.1398.peg.2852 or g.1398.peg.2970 or g.1398.peg.1344

2. dihydroxy-acid dehydratase (2,3-dihydroxy-3-methylbutanoate) (DHAD1), EC 4.2.1.9
   (R)-2,3-Dihydroxy-3-methylbutanoate -> 3-methyl-2-oxobutanoate + H2O  (cytosol)
   Genes: 413999.7.291.peg

3. Valine Transaminase (VALTA), EC 2.6.1.42, 2.6.1.6
   2-Oxoglutarate + L-valine <-> 3-methyl-2-oxobutanoate + L-glutamate  (cytosol)
   Genes: 413999.7.2739_18.peg

4. Isoleucine Transaminase (ILETA), EC 2.6.1.42
   2-Oxoglutarate + L-isoleucine <-> 3-methyl-2-oxopentanoate + L-glutamate  (cytosol)
   Genes: 413999.7.2739_18.peg

5. 2-oxoisovalerate dehydrogenase (acylating; 3-methyl-2-oxopentanoate) (OIVD3), EC 1.2.1.25
   3-methyl-2-oxopentanoate + CoA + NAD+ -> 2-methylbutanoyl-CoA(4-) + CO2 + NADH  (cytosol)

6. (S)-2-methylbutanoyl-CoA:oxygen 2,3-oxidoreductase (ACOAD20), EC 1.3.8.1
   2 2-methylbutanoyl-CoA(4-) + O2 -> 2 2-methylcrotonoyl-CoA(4-) + 2 H2O  (cytosol)
   Genes: g.1398.peg.2348 or g.1398.peg.2852 or g.1398.peg.2970 or g.1398.peg.1344

7. Leucine Transaminase (LEUTA), EC 2.6.1.42, 2.6.1.6, 2.6.1.67
   2-Oxoglutarate + L-leucine <-> 4-methyl-2-oxopentanoate + L-glutamate  (cytosol)
   Genes: 413999.7.2739_18.peg

8. 2-oxoisovalerate dehydrogenase (acylating; 4-methyl-2-oxopentaoate) (OIVD1r), EC 1.2.1.25
   4-methyl-2-oxopentanoate + CoA + NAD+ <-> CO2 + Isovaleryl-CoA + NADH  (cytosol)

9. (R)-2-Hydroxyisocaproate oxidoreductase (R2HICR)
   4-methyl-2-oxopentanoate + H+ + NADH <-> NAD+ + (R)-2-Hydroxyisocaproate  (cytosol)
   Genes: 413999.7.3259.peg

10. Isocaproyl-CoA:(R)-2-Hydroxyisocaproate CoA-transferase (ICCOAR2HICCOAT)
   Isocaproyl-CoA + (R)-2-Hydroxyisocaproate <-> Isocaproate + (R)-2-Hydroxyisocaproyl-CoA  (cytosol)
   Genes: 413999.7.2167.peg

11. Hydroxyisocaproyl-CoA dehydratase (HICCOAD)
   (R)-2-Hydroxyisocaproyl-CoA -> H2O + Isocaprenoyl-CoA  (cytosol)
   Genes: 413999.7.2165.peg or 413999.7.2166.peg

12. Isocaprenoyl-CoA oxidoreductase, electron bifurcating (ICPRENCOADH)
   Oxidized ferredoxin + 2 H+ + Isocaprenoyl-CoA + 2 NADH <-> Reduced ferredoxin + Isocaproyl-CoA + 2 NAD+  (cytosol)
   Genes: 413999.7.2162.peg or 413999.7.2163.peg or 413999.7.2164.peg

13. Dihydroxy-acid dehydratase (2,3-dihydroxy-3-methylpentanoate) (DHAD2), EC 4.2.1.9
   (R)-2,3-Dihydroxy-3-methylpentanoate -> 3-methyl-2-oxopentanoate + H2O  (cytosol)
   Genes: 413999.7.291.peg

14. Leucine oxidation by gut bacteria (LEUO)
   2 H2O + 3 L-leucine -> CO2 + 2 Isocaproate + Isovalerate, 3-Methylbutanoate + 3 Ammonium  (cytosol)

15. 3-oxoacid CoA-transferase (Succinyl-CoA: acetoacetate) (OCOAT1r), EC 2.8.3.5
   Acetoacetate + Succinyl-CoA <-> Acetoacetyl-CoA + Succinate  (cytosol)
   Genes: g.1398.peg.2119 and g.1398.peg.2226

16. Valine oxidation by gut bacteria (VALO)
   4 H2O + 5 L-valine -> CO2 + H+ + 6 Isobutyrate, 2-Methylpropanoate + 5 Ammonium  (cytosol)